One subsystem of Path2Models BMID000000141586, a genome-scale metabolic model of Acetobacter pasteurianus IFO 3283-07: 18 reactions and 13 genes.
The model assigns no subsystems; reactions are grouped by the KEGG pathway of their KEGG reaction, so a group may be only a fragment of its pathway. Arrows are two-way because the pipeline did not curate directions.

- chorismate(2-) + L-glutamine zwitterion ⇌ 4-amino-4-deoxychorismate(1-) + L-glutamate in the intracellular. chorismate:L-glutamine aminotransferase (EC 2.6.1.85), encoded by APA07_19470. KEGG R01716.
- Tetrahydrofolyl-[Glu](n) + ATP + L-glutamate ⇌ Tetrahydrofolyl-[Glu](n) + ADP + phosphate in the intracellular. Tetrahydrofolyl-[Glu](n):L-glutamate gamma-ligase (ADP-forming) (EC 6.3.2.17), encoded by APA07_26070. KEGG R04241.
- ATP + (6S)-5,6,7,8-tetrahydrofolate + L-glutamate ⇌ a tetrahydrofolate-glutamate + ADP + phosphate in the intracellular. Tetrahydrofolate:L-glutamate gamma-ligase (ADP-forming) (EC 6.3.2.17), encoded by APA07_26070. KEGG R00942.
- H(+) + dihydrofolate(2-) + ADP + phosphate ⇌ ATP + L-glutamate + 7,8-dihydropteroate in the intracellular. 7,8-dihydropteroate:L-glutamate ligase (ADP-forming) (EC 6.3.2.12, 6.3.2.17), encoded by APA07_26070. KEGG R02237.
- 2-Amino-4-hydroxy-6-hydroxymethyl-7,8-dihydropteridine diphosphate + 4-aminobenzoate ⇌ diphosphate(3-) + 7,8-dihydropteroate in the intracellular. 2-amino-4-hydroxy-6-hydroxymethyl-7,8-dihydropteridine-diphosphate:4-aminobenzoate 2-amino-4-hydroxydihydropteridine-6-methenyltransferase (EC 2.5.1.15), encoded by APA07_26150. KEGG R03067.
- H2O + 7,8-dihydropteroate ⇌ 4-aminobenzoate + 2-amino-6-(hydroxymethyl)-7,8-dihydropteridin-4-ol in the intracellular. 2-amino-4-hydroxy-6-hydroxymethyl-7,8-dihydropteridine:4-aminobenzoate 2-amino-4-hydroxydihydropteridine-6-methenyltransferase (EC 2.5.1.15), encoded by APA07_26150. KEGG R03066.
- H(+) + 2-Amino-4-hydroxy-6-hydroxymethyl-7,8-dihydropteridine diphosphate + AMP ⇌ ATP + 2-amino-6-(hydroxymethyl)-7,8-dihydropteridin-4-ol in the intracellular. ATP:2-amino-4-hydroxy-6-hydroxymethyl-7,8-dihydropteridine 6'-pyrophosphotransferase (EC 2.7.6.3), encoded by APA07_06430. KEGG R03503.
- 7,8-dihydroneopterin ⇌ glycolaldehyde + 2-amino-6-(hydroxymethyl)-7,8-dihydropteridin-4-ol in the intracellular. 2-amino-4-hydroxy-6-(D-erythro-1,2,3-trihydroxypropyl)-7,8-dihydropteridine glycolaldehyde-lyase (EC 4.1.2.25), encoded by APA07_00560. KEGG R03504.
- H2O + GTP ⇌ diphosphate(3-) + cyclic pyranopterin monophosphate hydrate in the intracellular. GTP 8,9-lyase (cyclic pyranopterin monophosphate-forming) (EC 4.1.99.18), encoded by APA07_11190 or APA07_12190. KEGG R09394.
- cyclic pyranopterin monophosphate hydrate + 2 a sulfur acceptor ⇌ Molybdopterin in the intracellular. R09395, encoded by APA07_10880 or APA07_10890. KEGG R09395.
- H(+) + H2O + GTP ⇌ Formamidopyrimidine nucleoside triphosphate in the intracellular. GTP 8,9-hydrolase (EC 3.5.4.16), encoded by APA07_18410. KEGG R00428.
- H2O + Formamidopyrimidine nucleoside triphosphate ⇌ 2 H(+) + formate + triaminopyrimidine triphosphate in the intracellular. formamidopyrimidine nucleoside triphosphate amidohydrolase (EC 3.5.4.16), encoded by APA07_18410. KEGG R05046.
- H(+) + triaminopyrimidine triphosphate ⇌ 2,5-Diamino-6-(5'-triphosphoryl-3',4'-trihydroxy-2'-oxopentyl)- amino-4-oxopyrimidine in the intracellular. 2,5-Diaminopyrimidine nucleoside triphosphate mutase (EC 3.5.4.16), encoded by APA07_18410. KEGG R05048.
- H(+) + H2O + 7,8-dihydroneopterin 3'-triphosphate(4-) ⇌ 2,5-Diamino-6-(5'-triphosphoryl-3',4'-trihydroxy-2'-oxopentyl)- amino-4-oxopyrimidine in the intracellular. 2-Amino-4-hydroxy-6-(erythro-1,2,3-trihydroxypropyl) dihydropteridine triphosphate hydrolase (EC 3.5.4.16), encoded by APA07_18410. KEGG R04639.
- H(+) + H2O + 7-cyano-7-deazaguanine + ADP + phosphate ⇌ NH4(+) + ATP + 7-carboxy-7-deazaguanine in the intracellular. 7-carboxy-7-carbaguanine:ammonia ligase (ADP-forming) (EC 6.3.4.20), encoded by APA07_11570. KEGG R09978.
- 3 H(+) + 7-cyano-7-deazaguanine + 2 NADPH ⇌ 7-ammoniomethyl-7-deazaguanine + 2 NADP(+) in the intracellular. 7-aminomethyl-7-carbaguanine:NADP+ oxidoreductase (EC 1.7.1.13), encoded by APA07_01220. KEGG R07605.
- H(+) + triphosphate(4-) + 6-pyruvoyl-5,6,7,8-tetrahydropterin ⇌ H(+) + 7,8-dihydroneopterin 3'-triphosphate(4-) in the intracellular. 2-amino-4-hydroxy-6-(erythro-1,2,3-trihydroxypropyl) dihydropteridine triphosphate lyase (EC 4.2.3.12), encoded by APA07_11560. KEGG R04286.
- H(+) + H2O + 7,8-dihydroneopterin 3'-triphosphate(4-) ⇌ 2 H(+) + 6-carboxy-5,6,7,8-tetrahydropterin + triphosphate(4-) + acetaldehyde in the intracellular. 7,8-dihydroneopterin 3'-triphosphate acetaldehyde-lyase (6-carboxy-5,6,7,8-tetrahydropterin and triphosphate-forming) (EC 4.1.2.50), encoded by APA07_11560. KEGG R09959.

Subsystem: Folate biosynthesis